Cofactor and Prosthetic Group Biosynthesis in an organism or community that the file does not name
Subsystem of ModelinRefCondition_dhap (SystemsBioinformatics/cbmpy), a genome-scale metabolic model of an organism or community that the file does not name. It holds 67 reactions.
The model file names no subsystems; reactions are grouped by the subsystem or pathway that their identifiers have in BiGG, VMH, KEGG or MetaCyc, so a group may be only a fragment of its pathway.

- ATP + Thiamin => ADP + H+ + Thiamin monophosphate in the cytosol. thiamine kinase (EC 2.7.1.89), no gene assigned.
- L-Glutamine + chorismate => L-Glutamate + 4-amino-4-deoxychorismate in the cytosol. 4-amino-4-deoxychorismate synthase (EC 2.6.1.85), no gene assigned.
- 4-amino-4-deoxychorismate => H+ + Pyruvate + 4-Aminobenzoate in the cytosol. 4-aminobenzoate synthase (EC 4.1.3.38), no gene assigned.
- H+ + Pyruvate + Glyceraldehyde 3-phosphate => CO2 + 1-deoxy-D-xylulose 5-phosphate in the cytosol. 1-deoxy-D-xylulose 5-phosphate synthase (EC 2.2.1.7), no gene assigned.
- ATP + L-Cysteine + 1-deoxy-D-xylulose 5-phosphate + L-Tyrosine => H+ + CO2 + H2O + Diphosphate + AMP + L-Alanine + 4-Hydroxy-benzyl alcohol + 4-Methyl-5-(2-phosphoethyl)-thiazole in the cytosol. thiazole phosphate synthesis, no gene assigned.
- H+ + 4-Methyl-5-(2-phosphoethyl)-thiazole + 2-Methyl-4-amino-5-hydroxymethylpyrimidine diphosphate => Diphosphate + Thiamin monophosphate in the cytosol. thiamine-phosphate diphosphorylase (EC 2.5.1.3), no gene assigned.
- H+ + L-Alanine + Pimeloyl-CoA <=> CO2 + Coenzyme A + 8-Amino-7-oxononanoate in the cytosol. 8-amino-7-oxononanoate synthase (EC 2.3.1.47), no gene assigned.
- Nicotinamide adenine dinucleotide + 1-deoxy-D-xylulose 5-phosphate + O-Phospho-4-hydroxy-L-threonine => H+ + Nicotinamide adenine dinucleotide - reduced + CO2 + 2 H2O + Phosphate + Pyridoxine 5'-phosphate in the cytosol. Pyridoxine 5'-phosphate synthase, no gene assigned.
- H+ + Nicotinamide adenine dinucleotide phosphate - reduced + 1-deoxy-D-xylulose 5-phosphate => Nicotinamide adenine dinucleotide phosphate + 2-C-methyl-D-erythritol 4-phosphate in the cytosol. 1-deoxy-D-xylulose reductoisomerase (EC 1.1.1.267), no gene assigned.
- H+ + CTP + 2-C-methyl-D-erythritol 4-phosphate => Diphosphate + 4-(cytidine 5'-diphospho)-2-C-methyl-D-erythritol in the cytosol. 2-C-methyl-D-erythritol 4-phosphate cytidylyltransferase (EC 2.7.7.60), no gene assigned.
- ATP + 4-(cytidine 5'-diphospho)-2-C-methyl-D-erythritol => ADP + H+ + 2-phospho-4-(cytidine 5'-diphospho)-2-C-methyl-D-erythritol in the cytosol. 4-(cytidine 5'-diphospho)-2-C-methyl-D-erythritol kinase (EC 2.7.1.148), no gene assigned.
- 2-phospho-4-(cytidine 5'-diphospho)-2-C-methyl-D-erythritol => CMP + 2-C-methyl-D-erythritol 2,4-cyclodiphosphate in the cytosol. 2-C-methyl-D-erythritol 2,4-cyclodiphosphate synthase (EC 4.6.1.12), no gene assigned.
- ATP + L-Glutamate + tRNA (Glu) => Diphosphate + AMP + L-Glutamyl-tRNA(Glu) in the cytosol. Glutamyl-tRNA synthetase (EC 6.1.1, 6.1.1.17, 6.1.1.24), no gene assigned.
- H+ + Nicotinamide adenine dinucleotide phosphate - reduced + L-Glutamyl-tRNA(Glu) => Nicotinamide adenine dinucleotide phosphate + L-Glutamate 1-semialdehyde + tRNA (Glu) in the cytosol. glutamyl-tRNA reductase (EC 1.2.1.70), no gene assigned.
- ATP + L-Glutamate + L-Cysteine => ADP + H+ + Phosphate + gamma-L-Glutamyl-L-cysteine in the cytosol. gamma-glutamylcysteine synthetase (EC 6.3.2.2), no gene assigned.
- ATP + Glycine + gamma-L-Glutamyl-L-cysteine => ADP + H+ + Phosphate + Reduced glutathione in the cytosol. glutathione synthetase (EC 6.3.2.3), no gene assigned.
- ATP + L-Glutamate + Dihydropteroate => ADP + H+ + Phosphate + 7,8-Dihydrofolate in the cytosol. dihydrofolate synthase (EC 6.3.2.12, 6.3.2.17), no gene assigned.
- H+ + Nicotinamide adenine dinucleotide phosphate - reduced + 7,8-Dihydrofolate <=> Nicotinamide adenine dinucleotide phosphate + 5,6,7,8-Tetrahydrofolate in the cytosol. dihydrofolate reductase (EC 1.5.1.3), no gene assigned.
- H+ + L-Aspartate => CO2 + beta-Alanine in the cytosol. aspartate 1-decarboxylase (EC 4.1.1.11, 4.1.1.15), no gene assigned.
- ATP + beta-Alanine + (R)-Pantoate => H+ + Diphosphate + AMP + (R)-Pantothenate in the cytosol. pantothenate synthase (EC 6.3.2.1), no gene assigned.
- ATP + (R)-Pantothenate => ADP + H+ + D-4'-Phosphopantothenate in the cytosol. pantothenate kinase (EC 2.7.1.33), no gene assigned.
- ATP + Dephospho-CoA => ADP + H+ + Coenzyme A in the cytosol. dephospho-CoA kinase (EC 2.7.1.24), no gene assigned.
- chorismate <=> Isochorismate in the cytosol. isochorismate synthase (EC 5.4.4.2), no gene assigned.
- Isochorismate + Succinate semialdehyde-thiamin diphosphate anion => Pyruvate + Thiamine diphosphate + 2-Succinyl-6-hydroxy-2,4-cyclohexadiene-1-carboxylate in the cytosol. 2-succinyl-6-hydroxy-2,4-cyclohexadiene 1-carboxylate synthase, no gene assigned.
- 2-Succinyl-6-hydroxy-2,4-cyclohexadiene-1-carboxylate => H2O + o-Succinylbenzoate in the cytosol. O-succinylbenzoate-CoA synthase (EC 4.2.1.113), no gene assigned.
- ATP + Coenzyme A + o-Succinylbenzoate => Diphosphate + AMP + O-Succinylbenzoyl-CoA in the cytosol. o-succinylbenzoate-CoA ligase (EC 6.2.1.26), no gene assigned.
- O-Succinylbenzoyl-CoA => Coenzyme A + 1,4-Dihydroxy-2-naphthoate in the cytosol. naphthoate synthase (EC 4.1.3.36), no gene assigned.
- H+ + 2-Oxoglutarate + Thiamine diphosphate => CO2 + Succinate semialdehyde-thiamin diphosphate anion in the cytosol. 2-oxoglutarate decarboxylase (EC 4.1.1.71), no gene assigned.
- ATP + H+ + NMN => Nicotinamide adenine dinucleotide + Diphosphate in the cytosol. nicotinamide-nucleotide adenylyltransferase (EC 2.7.7.1, 2.7.7.18), no gene assigned.
- S-Adenosyl-L-methionine + Dethiobiotin + Sulfur => H+ + Biotin + 5'-Deoxyadenosine + L-Methionine in the cytosol. Biotin synthase (EC 2.8.1.6), no gene assigned.
- Isopentenyl diphosphate <=> Dimethylallyl diphosphate in the cytosol. isopentenyl-diphosphate D-isomerase (EC 5.3.3.2), no gene assigned.
- Dimethylallyl diphosphate + Isopentenyl diphosphate => Diphosphate + Geranyl diphosphate in the cytosol. dimethylallyltranstransferase (EC 2.5.1.1), no gene assigned.
- Isopentenyl diphosphate + Geranyl diphosphate => Diphosphate + Farnesyl diphosphate in the cytosol. geranyltranstransferase (EC 2.5.1.10), no gene assigned.
- H2O + Protoheme + Farnesyl diphosphate => Diphosphate + Heme O in the cytosol. Heme O synthase (EC 2.5.1.-), no gene assigned.
- H2O + Heme O => 4 H+ + Heme A in the cytosol. Heme A synthase (EC 1.3), no gene assigned.
- H+ + Adenosyl cobinamide phosphate + GTP => Adenosine-GDP-cobinamide + Diphosphate in the cytosol. Adenosyl cobinamide phosphate guanyltransferase (EC 2.7.7.62), no gene assigned.
- Adenosine-GDP-cobinamide + N1-(alpha-D-ribosyl)-5,6-dimethylbenzimidazole => H+ + Adenosylcobalamin + GMP in the cytosol. Adenosylcobalamin 5'-phosphate synthase (EC 2.7.8.26), no gene assigned.
- Nicotinamide adenine dinucleotide + H2O => H+ + ADPribose + Nicotinamide in the cytosol. NAD nucleosidase (EC 3.2.2.5, 3.2.2.6, 3.5.1.-), no gene assigned.
- O2 + L-Aspartate => H+ + Hydrogen peroxide + Iminoaspartate in the cytosol. L-aspartate oxidase (EC 1.4.3.16), no gene assigned.
- Iminoaspartate + Dihydroxyacetone phosphate => 2 H2O + Phosphate + Quinolinate in the cytosol. quinolinate synthase (EC 2.5.1.72), no gene assigned.
- 2 H+ + 5-Phospho-alpha-D-ribose 1-diphosphate + Quinolinate => CO2 + Diphosphate + Nicotinate D-ribonucleotide in the cytosol. nicotinate-nucleotide diphosphorylase (carboxylating) (EC 2.4.2.19), no gene assigned.
- H+ + Nicotinamide adenine dinucleotide phosphate - reduced + 5-Amino-6-(5'-phosphoribosylamino)uracil => Nicotinamide adenine dinucleotide phosphate + 5-Amino-6-(5'-phosphoribitylamino)uracil in the cytosol. 5-amino-6-(5-phosphoribosylamino)uracil reductase (EC 1.1.1.193), no gene assigned.
- H2O + 5-Amino-6-(5'-phosphoribitylamino)uracil => Phosphate + 4-(1-D-Ribitylamino)-5-aminouracil in the cytosol. pyrimidine phosphatase (EC 3.1.3.-, 3.1.3.104), no gene assigned.
- 3,4-dihydroxy-2-butanone 4-phosphate + 4-(1-D-Ribitylamino)-5-aminouracil => 2 H2O + Phosphate + 6,7-Dimethyl-8-(1-D-ribityl)lumazine in the cytosol. riboflavin synthase (EC 2.5.1.78, 2.5.1.9), no gene assigned.
- 2 6,7-Dimethyl-8-(1-D-ribityl)lumazine => Riboflavin + 4-(1-D-Ribitylamino)-5-aminouracil in the cytosol. riboflavin synthase(b) (EC 2.5.1.9), no gene assigned.
- ATP + Riboflavin => ADP + H+ + FMN in the cytosol. riboflavin kinase (EC 2.7.1.26), no gene assigned.
- ATP + H+ + FMN => Diphosphate + Flavin adenine dinucleotide oxidized in the cytosol. FMN adenylyltransferase (EC 2.7.7.2), no gene assigned.
- D-Ribulose 5-phosphate => H+ + 3,4-dihydroxy-2-butanone 4-phosphate + Formate in the cytosol. 3,4-Dihydroxy-2-butanone-4-phosphate synthase (EC 4.1.99.12), no gene assigned.
- H+ + N-((R)-4-Phosphopantothenoyl)-L-cysteine => CO2 + Pantetheine 4'-phosphate in the cytosol. phosphopantothenoylcysteine decarboxylase (EC 4.1.1.36), no gene assigned.
- H2O + 3-Methyl-2-oxobutanoate + 5,10-Methylenetetrahydrofolate => 5,6,7,8-Tetrahydrofolate + 2-Dehydropantoate in the cytosol. 3-methyl-2-oxobutanoate hydroxymethyltransferase (EC 2.1.2.11), no gene assigned.
- H+ + Nicotinamide adenine dinucleotide phosphate - reduced + 2-Dehydropantoate => Nicotinamide adenine dinucleotide phosphate + (R)-Pantoate in the cytosol. 2-dehydropantoate 2-reductase (EC 1.1.1.169), no gene assigned.
- 2 5-Amino-4-oxopentanoate => H+ + 2 H2O + Porphobilinogen in the cytosol. porphobilinogen synthase (EC 4.2.1.24), no gene assigned.
- H2O + 4 Porphobilinogen => 4 Ammonium + Hydroxymethylbilane in the cytosol. hydroxymethylbilane synthase (EC 2.5.1.61, 4.3.1.8), no gene assigned.
- Hydroxymethylbilane => H2O + Uroporphyrinogen III in the cytosol. uroporphyrinogen-III synthase (EC 4.2.1.75), no gene assigned.
- 2 S-Adenosyl-L-methionine + Uroporphyrinogen III => H+ + 2 S-Adenosyl-L-homocysteine + dihydrosirohydrochlorin in the cytosol. uroporphyrinogen methyltransferase (EC 2.1.1.107), no gene assigned.
- 4 H+ + Uroporphyrinogen III => 4 CO2 + Coproporphyrinogen III in the cytosol. uroporphyrinogen decarboxylase (uroporphyrinogen III) (EC 4.1.1.37), no gene assigned.
- 2 H+ + O2 + Coproporphyrinogen III => 2 CO2 + 2 H2O + Protoporphyrinogen IX in the cytosol. coproporphyrinogen oxidase (O2 required) (EC 1.3.3.3), no gene assigned.
- 1.5 O2 + Protoporphyrinogen IX => 3 H2O + Protoporphyrin in the cytosol. protoporphyrinogen oxidase (aerobic) (EC 1.3.3.4), no gene assigned.
- Fe2+ + Protoporphyrin => 2 H+ + Protoheme in the cytosol. Ferrochelatase (EC 4.99.1.1), no gene assigned.
- 2 S-Adenosyl-L-methionine + Coproporphyrinogen III => 2 CO2 + 2 5'-Deoxyadenosine + 2 L-Methionine + Protoporphyrinogen IX in the cytosol. Oxygen Independent coproporphyrinogen-III oxidase (EC 1.3.98.3, 1.3.99.22), no gene assigned.
- O2 + H2O + Pyridoxamine 5'-phosphate => Ammonium + Hydrogen peroxide + Pyridoxal 5'-phosphate in the cytosol. pyridoxamine 5'-phosphate oxidase (EC 1.4.3.5), no gene assigned.
- H+ + 3-Octaprenyl-4-hydroxybenzoate => CO2 + 2-Octaprenylphenol in the cytosol. Octaprenyl-hydroxybenzoate decarboxylase (EC 4.1.1.98), no gene assigned.
- ATP + Nicotinamide adenine dinucleotide => ADP + H+ + Nicotinamide adenine dinucleotide phosphate in the cytosol. NAD kinase (EC 2.7.1.23), no gene assigned.
- 4 ATP + 4 H2O + Adenosyl cobyrinate diamide + 4 L-Glutamine => 4 ADP + 4 H+ + 4 Phosphate + 4 L-Glutamate + Adenosyl cobyrinate hexaamide, Adenosylcobyric acid in the cytosol. adenosylcobyric acid synthase (glutamine-hydrolysing) (EC 6.3.5.10), no gene assigned.
- H2O + GTP => H+ + Formate + 2-Amino-4-hydroxy-6-(erythro-1,2,3-trihydroxypropyl)dihydropteridine triphosphate in the cytosol. GTP cyclohydrolase I (EC 3.5.4.16), no gene assigned.
- H2O + 2-Amino-4-hydroxy-6-(erythro-1,2,3-trihydroxypropyl)dihydropteridine triphosphate => H+ + Diphosphate + Dihydroneopterin monophosphate in the cytosol. Dihydroneopterin triphosphate pyrophosphatase (EC 3.6.1.67), no gene assigned.
- H2O + Dihydroneopterin monophosphate => Phosphate + Dihydroneopterin in the cytosol. Dihydroneopterin monophosphate dephosphorylase (EC 3.6.1, 3.6.1.-), no gene assigned.